AGORA2 Helicobacter pylori Aklavik86, a genome-scale metabolic model of Helicobacter pylori Aklavik86: subsystems with one or two reactions
Reactions are grouped by the subsystem they have in other AGORA2 strains.

Ascorbate and aldarate metabolism
- 2-Dehydro-3-deoxy-L-pentonate => 2,5-Dioxopentanoate + H2O in the cytoplasm. 2-Dehydro-3-deoxy-L-arabinonate hydro-lyase (EC 4.2.1.43), encoded by WP_015086514.1 or HPAKL86_RS00065.
- L-gulono-1,4-lactone + H2O <=> L-gulonate + H+ in the cytoplasm. L-Gulono-1,4-lactone lactonohydrolase, encoded by WP_015086583.1.

Benzoate degradation
- 2-Hydroxymuconate <=> 4-Oxalocrotonate in the cytoplasm. 4-oxalocrotonate tautomerase (EC 5.3.2.6), encoded by HPAKL86_RS03505 or WP_015087710.1.

Butanoate metabolism
- 2-Oxoglutarate + H+ + NADH <=> 2-hydroxyglutarate + NAD+ in the cytoplasm. 2-hydroxyglutarate dehydrogenase (EC 1.1.99.2), encoded by WP_015087446.1 or HPAKL86_RS01770.

Zeatin biosynthesis
- ATP + Dimethylallyl diphosphate + H+ <=> Isopentenyladenosine-5-triphosphate + Diphosphate in the cytoplasm. 2-Isopentenyl-diphosphate:ATP delta2-isopentenyltransferase, encoded by HPAKL86_RS01235 or WP_015086695.1.
- ADP + Dimethylallyl diphosphate + H+ <=> Isopnetenyladenosine-5-diphosphate + Diphosphate in the cytoplasm. 2-Isopentenyl-diphosphate:ADP delta2-isopentenyltransferase, encoded by HPAKL86_RS01235 or WP_015086695.1.

Carbon fixation pathways in prokaryotes
- 3-hydroxypropanoyl-CoA(4-) <=> H2O + acryloyl-CoA(4-) in the cytoplasm. 3-Hydroxypropionyl-CoA hydro-lyase, encoded by WP_015087463.1 or HPAKL86_RS05810.

Aminobenzoate degradation
- 4-hydroxybenzoate + H+ <=> CO2 + Phenol in the cytoplasm. 4 hydroxybenzoate carboxy lyase phenol forming, encoded by WP_015087643.1.

Plant polysaccharide degradation
- Apigenin 7-O-beta-D-glucoside + UDP-apiose <=> Apigenin 7-O-[beta-D-apiosyl-(1->2)-beta-D-glucoside] + H+ + UDP in the cytoplasm. UDP-apiose:apigenin 7-O-beta-D-glucoside 2-O-beta-D-apiofuranosyltransferase, encoded by HPAKL86_RS02705.

Steroid metabolism
- Acetyl-CoA + cortisol <=> CoA + Hydrocortisone acetate in the cytoplasm. Acetyl-CoA:cortisol O-acetyltransferase, encoded by WP_015087576.1.

Nucleotide salvage pathway
- Adenine + 5-Phospho-alpha-D-ribose 1-diphosphate => AMP + Diphosphate in the cytoplasm. Adenine Phosphoribosyltransferase (EC 2.4.2.7, 2.4.2.8), encoded by WP_001006117.1 or HPAKL86_RS01955.
- Guanine + 5-Phospho-alpha-D-ribose 1-diphosphate => GMP + Diphosphate in the cytoplasm. Guanine Phosphoribosyltransferase (EC 2.4.2.22, 2.4.2.7, 2.4.2.8), encoded by HPAKL86_RS04945.

Atrazine degradation
- Biuret + H2O <=> Allophanate + Ammonium in the cytoplasm. biuret amidohydrolase, encoded by HPAKL86_RS03880 or WP_015087137.1.
- Biuret + H2O + H+ <=> CO2 + Ammonium + Urea in the cytoplasm. Biuret amidohydrolase, encoded by WP_015087137.1 or HPAKL86_RS03880.

C5-branched dibasic acid metabolism
- (3S)-Citryl-CoA <=> Acetyl-CoA + H+ + Oxaloacetate in the cytoplasm. (3S)-citryl-CoA oxaloacetate-lyase (acetyl-CoA-forming), encoded by WP_015086819.1 or HPAKL86_RS02765.

Drug metabolism
- 4 H+ [cytoplasm] + 0.5 O2 [cytoplasm] + Ubiquinol-8 [cytoplasm] => H2O [cytoplasm] + 4 H+ [periplasm] + Ubiquinone-8 [cytoplasm]. Cytochrome Cbb3 oxidase (Ubiquinol), periplasmatic, no gene assigned.

Squalene and cholesterol synthesis
- (R)-5-Diphosphomevalonate + ATP => ADP + CO2 + Isopentenyl diphosphate + phosphate in the cytoplasm. Diphosphomevalonate Decarboxylase, Cytosol, encoded by WP_015086835.1.
- Farnesyl diphosphate <=> alpha-Farnesene + Diphosphate in the cytoplasm. (2E,6E)-farnesyl-diphosphate diphosphate-lyase(alpha-farnesene-forming), encoded by HPAKL86_RS04360 or WP_015087222.1.

Methane metabolism
- alpha,beta-Dihydroxyethyl-ThDP + formaldehyde <=> glycerone + H+ + Thiamine diphosphate in the cytoplasm. alpha,beta-Dihydroxyethyl-TPP:formaldehyde glycolaldehydetransferase, encoded by WP_015087100.1.
- formaldehyde + D-xylulose 5-phosphate(2-) <=> glycerone + Glyceraldehyde 3-phosphate in the cytoplasm. D-Xylulose-5-phosphate:formaldehyde glycolaldehydetransferase, encoded by WP_015087100.1.

tRNA Charging
- L-Glutamyl-tRNA(Glu) + H+ + NADPH => L-Glutamate 1-semialdehyde + NADP+ + tRNA (Glu) in the cytoplasm. glutamyl-tRNA reductase (EC 1.2.1.70), encoded by WP_015086848.1 or HPAKL86_RS02200.
- ATP + L-glutamate + tRNA (Glu) => AMP + L-Glutamyl-tRNA(Glu) + Diphosphate in the cytoplasm. Glutamyl-tRNA synthetase (EC 6.1.1.17), encoded by HPAKL86_RS03410.

Glyoxylate and dicarboxylate metabolism
- glycolate + O2 => glyoxylate + Hydrogen peroxide in the cytoplasm. Glycolate oxidase (EC 1.1.3.15), encoded by HPAKL86_RS03960.
- O2 + (S)-2-Hydroxy acid <=> 2-Oxocarboxylate + Hydrogen peroxide in the cytoplasm. (S)-2-Hydroxy-acid:oxygen 2-oxidoreductase, encoded by HPAKL86_RS03960.

Geraniol degradation
- H2O + NAD+ + trans-Citral <=> Geranic acid + 2 H+ + NADH in the cytoplasm. geranial:NAD+ oxidoreductase, encoded by HPAKL86_RS01450 or WP_015086722.1.

Sphingolipid metabolism
- H2O + sphingomyelin betaine => choline phosphate(1-) + N-acylsphingosine + H+ in the cytoplasm. Sphingomyelin Phosphodiesterase (EC 3.1.4.12), encoded by WP_015086788.1 or HPAKL86_RS01855.

Histidine metabolism
- 4-Imidazolone-5-propanoate + H2O => N-Formimidoyl-L-glutamate + H+ in the cytoplasm. Imidazolonepropionase (EC 3.5.2.7), encoded by WP_015086579.1 or HPAKL86_RS00460.

Taurine and hypotaurine metabolism
- L-cysteate(1-) + H+ => CO2 + Taurine in the cytoplasm. 3-Sulfoalanine Carboxy-Lyase (EC 4.1.1.15, 4.1.1.29), encoded by HPAKL86_RS05255 or WP_015087372.1.
- L-arginine + Taurine <=> Ornithine + Taurocyamine in the cytoplasm. L-arginine:taurine amidinotransferase, encoded by HPAKL86_RS00490 or WP_015086585.1.

Histone phosphorylation
- Protein serine <=> [Protein]-D-serine in the cytoplasm. [Protein]-L-serine epimerase, encoded by WP_015087161.1 or HPAKL86_RS04015.
- ATP + Protein histidine => ADP + H+ + Protein N-pros-phosphohistidine in the cytoplasm. ATP:protein-L-histidine N(pi)-phosphotransferase, encoded by HPAKL86_RS02520.

Limonene and pinene degradation
- cis-2-Methyl-5-isopropylhexa-2,5-dienal + H2O + NAD+ <=> cis-2-Methyl-5-isopropylhexa-2,5-dienoic acid + 2 H+ + NADH in the cytoplasm. cis-2-Methyl-5-isopropylhexa-2,5-dienal dehydrogenase, encoded by WP_015086722.1 or HPAKL86_RS01450.
- H2O + NAD+ + trans-2-Methyl-5-isopropylhexa-2,5-dienal <=> 2 H+ + NADH + trans-2-Methyl-5-isopropylhexa-2,5-dienoic acid in the cytoplasm. trans-2-Methyl-5-isopropylhexa-2,5-dienal dehydrogenase, encoded by HPAKL86_RS01450 or WP_015086722.1.

Naphthalene degradation
- 2-Methylnaphthalene + Fumarate => Naphthyl-2-methyl-succinic acid in the cytoplasm. Spore photoproduct lyase (EC 4.1.99.-), encoded by WP_015087130.1.

Cyanoamino acid metabolism
- (Z)-Phenylacetaldehyde oxime <=> Benzyl cyanide + H2O in the cytoplasm. (Z)-phenylacetaldehyde-oxime hydro-lyase, encoded by WP_015086881.1 or HPAKL86_RS02405.

Oxidative phosphorylation
- H2O + Diphosphate => H+ + 2 phosphate in the cytoplasm. Inorganic Diphosphatase (EC 3.6.1.1), encoded by HPAKL86_RS04300 or WP_015085735.1.

Isoquinoline alkaloid biosynthesis
- S-Adenosyl-L-methionine + Phospholipid olefinic fatty acid <=> S-Adenosyl-L-homocysteine + H+ + Phospholipid methylene fatty acid in the cytoplasm. S-Adenosyl-L-methionine:unsaturated-phospholipid methyltransferase, encoded by HPAKL86_RS00550.

Thiamine metabolism
- ATP + L-cysteine + 1-deoxy-D-xylulose 5-phosphate + L-tyrosine => 4-Hydroxy-benzyl alcohol + 4-Methyl-5-(2-phosphoethyl)-thiazole + L-alanine + AMP + CO2 + H2O + H+ + Diphosphate in the cytoplasm. thiazole phosphate synthesis, encoded by unknown genes and (HPAKL86_RS01730 or WP_015087441.1 or HPAKL86_RS05685) and unknown genes.
- ATP + Thiamin => AMP + H+ + Thiamine diphosphate in the cytoplasm. Thiamin Pyrophosphokinase (Ec 2.7.6.2), encoded by HPAKL86_RS06880.

Others
- H2O + Peptide-L-methionine + Oxidized thioredoxin <=> Peptide-L-methionine (R)-S-oxide + Reduced thioredoxin in the cytoplasm. Peptide-methionine thioredoxin-disulfide S-oxidoreductase, encoded by HPAKL86_RS01745.

Starch and sucrose metabolism
- H2O + UDPglucose => D-Glucose 1-phosphate + 2 H+ + UMP in the cytoplasm. UDPglucose Pyrophosphohydrolase (EC 3.6.1.45, 3.6.1.8, 3.6.1.9), encoded by WP_015087150.1.

CoA catabolism
- N-[(R)-pantothenoyl]-L-cysteinate + ATP <=> N-((R)-4-Phosphopantothenoyl)-L-cysteine + ADP + H+ in the cytoplasm. ATP:Pantothenate 4-Phosphotransferase (EC 2.7.1.33), encoded by WP_041200254.1.

Bile acid synthesis
- NAD+ + 5beta-cholestane-3alpha,7alpha,26-triol <=> H+ + NADH + 3alpha,7alpha-dihydroxy-5beta-cholestan-26-al in the cytoplasm. Alcohol Dehydrogenase Bile Acid Biosynthesis, encoded by HPAKL86_RS05830.